AGORA2 Bacteroides sp 2 1 7: Cell wall biosynthesis
Organism: Bacteroides sp 2 1 7
41 reactions and 30 genes.

- N-Acetyl-D-muramoyl-L-alanine + H2O => N-Acetyl-D-muramoate + L-alanine in the cytosol. N-acetylmuramoyl-L-alanine amidase (EC 3.5.1.28), encoded by 457388.5.peg.2830 or 457388.5.peg.3015 or 457388.5.peg.3663 or 457388.5.peg.853.
- L-alanine + ATP + UDP-N-acetylmuramate => ADP + H+ + phosphate + UDP-N-acetylmuramoyl-L-alanine in the cytosol. UDP-N-acetylmuramoyl-L-alanine synthetase (EC 6.3.2.8), encoded by 457388.5.peg.3344.
- ATP + D-Glutamate + UDP-N-acetylmuramoyl-L-alanine => ADP + H+ + phosphate + UDP-N-acetylmuramoyl-L-alanyl-D-glutamate in the cytosol. UDP-N-acetylmuramoyl-L-alanyl-D-glutamate synthetase (EC 6.3.2.9), encoded by 457388.5.peg.3347.
- meso-2,6-Diaminoheptanedioate + ATP + UDP-N-acetylmuramoyl-L-alanyl-D-glutamate => ADP + H+ + phosphate + UDP-N-acetylmuramoyl-L-alanyl-D-gamma-glutamyl-meso-2,6-diaminopimelate in the cytosol. UDP-N-acetylmuramoyl-L-alanyl-D-glutamyl-meso-2,6-diaminopimelate synthetase (EC 6.3.2.13), encoded by 457388.5.peg.3349.
- D-Alanyl-D-alanine + ATP + UDP-N-acetylmuramoyl-L-alanyl-D-gamma-glutamyl-meso-2,6-diaminopimelate => ADP + H+ + phosphate + UDP-N-acetylmuramoyl-L-alanyl-D-glutamyl-meso-2,6-diaminopimeloyl-D-alanyl-D-alanine in the cytosol. UDP-N-acetylmuramoyl-L-alanyl-D-glutamyl-meso-2,6-diaminopimeloyl-D-alanyl-D-alanine synthetase (EC 6.3.2.15), encoded by 457388.5.peg.183 or 457388.5.peg.201.
- Undecaprenyl phosphate + UDP-N-acetylmuramoyl-L-alanyl-D-glutamyl-meso-2,6-diaminopimeloyl-D-alanyl-D-alanine => Undecaprenyl-diphospho-N-acetylmuramoyl-L-alanyl-D-glutamyl-meso-2,6-diaminopimeloyl-D-alanyl-D-alanine + UMP in the cytosol. phospho-N-acetylmuramoyl-pentapeptide-transferase (meso-2,6-diaminopimelate) (EC 2.7.8.13), encoded by 457388.5.peg.3348.
- UDP-N-acetyl-alpha-D-glucosamine(2-) + Undecaprenyl-diphospho-N-acetylmuramoyl-L-alanyl-D-glutamyl-meso-2,6-diaminopimeloyl-D-alanyl-D-alanine => H+ + Undecaprenyl-diphospho-N-acetylmuramoyl-(N-acetylglucosamine)-L-ala-D-glu-meso-2,6-diaminopimeloyl-D-ala-D-ala + UDP in the cytosol. UDP-N-acetylglucosamine-N-acetylmuramyl-(pentapeptide)pyrophosphoryl-undecaprenol N-acetylglucosamine transferase (EC 2.4.1.227), encoded by 457388.5.peg.3345.
- ATP + Ammonium + Undecaprenyl-diphospho-N-acetylmuramoyl-(N-acetylglucosamine)-L-ala-D-glu-meso-2,6-diaminopimeloyl-D-ala-D-ala => ADP + H+ + phosphate + Undecaprenyl-diphospho-N-acetylmuramoyl-(N-acetylglucosamine)-L-alanyl-D-glutaminyl-meso-2,6-diaminopimeloyl-D-alanyl-D-alanine in the cytosol. glutamine synthetase (uaagmda) (EC 6.3.1.2), encoded by 457388.5.peg.33.
- Peptidoglycan polymer (n-1 subunits) + H+ + Undecaprenyl-diphospho-N-acetylmuramoyl-(N-acetylglucosamine)-L-ala-D-glu-meso-2,6-diaminopimeloyl-D-ala-D-ala => Peptidoglycan polymer (n subunits) + CO2 + Undecaprenyl diphosphate in the cytosol. Peptidoglycan subunit synthesis, encoded by 457388.5.peg.1564.
- H2O + Undecaprenyl diphosphate => H+ + phosphate + Undecaprenyl phosphate in the cytosol. undecaprenyl-diphosphatase (EC 3.6.1.27), encoded by 457388.5.peg.2497.
- UDP-N-acetyl-alpha-D-glucosamine(2-) + Undecaprenyl phosphate => UMP + Undecaprenyl diphospho N-acetyl-glucosamine in the cytosol. UDP-N-acetylglucosamine:undecaprenylphosphate N-acetylglucosamine -1-phosphate transferase (EC 2.7.8.33), encoded by 457388.5.peg.1890 or (457388.5.peg.2541 and 457388.5.peg.3016) or 457388.5.peg.2655 or 457388.5.peg.3652.
- 45 UDP-N-acetyl-D-galactosamine(2-) + 45 UDP-D-glucuronate <=> 45 H+ + teichuronic acid (GlcA + GalNac, 45 repeating unit) + 45 UDP + 45 UMP in the cytosol. teichuronic acid n=45 unlinked GalNAc-GlcA repeated, encoded by (457388.5.peg.1022 and 457388.5.peg.1092 and 457388.5.peg.3641) or (457388.5.peg.1092 and 457388.5.peg.1812).
- UDP-N-acetylmuramoyl-L-alanyl-gamma-D-glutamyl-L-lysyl-D-alanyl-D-alanine + Undecaprenyl phosphate => Undecaprenyl-diphospho-N-acetylmuramoyl-L-alanyl-gamma-D-glutamyl-L-lysyl-D-alanyl-D-alanine + UMP in the cytosol. phospho-N-acetylmuramoyl-pentapeptide-transferase (gamma-glutamate) (EC 2.7.8.13), encoded by 457388.5.peg.3348.
- Undecaprenyl-diphospho-N-acetylmuramoyl-L-alanyl-gamma-D-glutamyl-L-lysyl-D-alanyl-D-alanine + UDP-N-acetyl-alpha-D-glucosamine(2-) => H+ + Undecaprenyl-diphospho-N-acetylmuramoyl-(N-acetylglucosamine)-L-alanyl-gamma-D-glutamyl-L-lysyl-D-alanyl-D-alanine + UDP in the cytosol. UDP-N-acetylglucosamine-N-acetylmuramyl-(pentapeptide)pyrophosphoryl-undecaprenol N-acetylglucosamine transferase (EC 2.4.1.227), encoded by 457388.5.peg.3345.
- ATP + Ammonium + Undecaprenyl-diphospho-N-acetylmuramoyl-(N-acetylglucosamine)-L-alanyl-gamma-D-glutamyl-L-lysyl-D-alanyl-D-alanine => ADP + H+ + phosphate + Undecaprenyl-diphospho-N-acetylmuramoyl-(N-acetylglucosamine)-L-alanyl-D-isoglutaminyl-L-lysyl-D-alanyl-D-alanine in the cytosol. glutamine synthetase (uaaGgla) (EC 6.3.1.2), encoded by 457388.5.peg.33.
- Acetyl-CoA + D-Glucosamine 1-phosphate => N-Acetyl-D-glucosamine 1-phosphate + CoA + H+ in the cytosol. glucosamine-1-phosphate N-acetyltransferase (EC 2.3.1.157), encoded by 457388.5.1089_5_4.peg.
- ATP + Ammonium + Undecaprenyl-diphospho-N-acetylmuramoyl-(N-acetylglucosamine)-L-alanyl-D-glutamyl-L-lysyl-D-alanyl-D-alanine => ADP + H+ + phosphate + Undecaprenyl-diphospho-N-acetylmuramoyl-(N-acetylglucosamine)-L-alanyl-D-glutaminyl-L-lysyl-D-alanyl-D-alanine in the cytosol. glutamine synthetase (uaaAgld) (EC 6.3.1.2), encoded by 457388.5.peg.33.
- D-Glucosamine 1-phosphate <=> D-Glucosamine 6-phosphate in the cytosol. phosphoglucosamine mutase (EC 5.4.2.10), encoded by 457388.5.3120_3.peg.
- Prenol-45n teichoic acid + 45 UDPglucose <=> 45 H+ + Prenol-45n teichoic acid-glucose substituted + 45 UDP in the cytosol. Polyglycerol-phosphate alpha-glucosyltransferase, encoded by 457388.5.peg.2817 or 457388.5.peg.3901.
- dTDP-4-dehydro-6-deoxy-alpha-D-glucose(2-) => dTDP-4-dehydro-6-deoxy-L-mannose(2-) in the cytosol. DTDP-4-Dehydrorhamnose 3, 5-Epimerase (EC 5.1.3.13), encoded by 457388.5.peg.1861.
- Myristoyllipoteichoic acid (n=24), linked, unsubstituted + 24 UDPglucose <=> 24 H+ + Myristoyllipoteichoic acid (n=24), linked, glucose substituted + 24 UDP in the cytosol. Myristoyl-lipoteichoic acid synthesis n=24 linked glucose substituted, encoded by 457388.5.peg.2817 or 457388.5.peg.3901.
- Palmitoyllipoteichoic acid (n=24), linked, unsubstituted + 24 UDPglucose <=> 24 H+ + Palmitoyllipoteichoic acid (n=24), linked, glucose substituted + 24 UDP in the cytosol. Palmitoyl-lipoteichoic acid synthesis n=24 linked glucose substituted, encoded by 457388.5.peg.2817 or 457388.5.peg.3901.
- Stearoyllipoteichoic acid (n=24), linked, unsubstituted + 24 UDPglucose <=> 24 H+ + Stearoyllipoteichoic acid (n=24), linked, glucose substituted + 24 UDP in the cytosol. Stearoyl-lipoteichoic acsd synthesis n=24 linked glucose substituted, encoded by 457388.5.peg.2817 or 457388.5.peg.3901.
- Anteisopentadecanoyllipoteichoic acid (n=24), linked, unsubstituted + 24 UDPglucose <=> Anteisopentadecanoyllipoteichoic acid (n=24), linked, glucose substituted + 24 H+ + 24 UDP in the cytosol. Anteisopentadecanoyl-lipoteichoic acid synthesis n=24 linked glucose substituted, encoded by 457388.5.peg.2817 or 457388.5.peg.3901.
- Anteisoheptadecanoyllipoteichoic acid (n=24), linked, unsubstituted + 24 UDPglucose <=> Anteisoheptadecanoyllipoteichoic acid (n=24), linked, glucose substituted + 24 H+ + 24 UDP in the cytosol. Anteisoheptadecanoyl-lipoteichoic acid synthesis n=24 linked glucose substituted, encoded by 457388.5.peg.2817 or 457388.5.peg.3901.
- Isotetradecanoyllipoteichoic acid (n=24), linked, unsubstituted + 24 UDPglucose <=> 24 H+ + Isotetradecanoyllipoteichoic acid (n=24), linked, glucose substituted + 24 UDP in the cytosol. Isotetradecanoyl-lipoteichoic acid synthesis n=24 linked glucose substituted, encoded by 457388.5.peg.2817 or 457388.5.peg.3901.
- Isopentadecanoyllipoteichoic acid (n=24), linked, unsubstituted + 24 UDPglucose <=> 24 H+ + Isopentadecanoyllipoteichoic acid (n=24), linked, glucose substituted + 24 UDP in the cytosol. Isopentadecanoyl-lipoteichoic acid synthesis n=24 linked glucose substituted, encoded by 457388.5.peg.2817 or 457388.5.peg.3901.
- Isohexadecanoyllipoteichoic acid (n=24), linked, unsubstituted + 24 UDPglucose <=> 24 H+ + Isohexadecanoyllipoteichoic acid (n=24), linked, glucose substituted + 24 UDP in the cytosol. Isohexadecanoyl-lipoteichoic acid synthesis n=24 linked glucose substituted, encoded by 457388.5.peg.2817 or 457388.5.peg.3901.
- Isoheptadecanoyllipoteichoic acid (n=24), linked, unsubstituted + 24 UDPglucose <=> 24 H+ + Isoheptadecanoyllipoteichoic acid (n=24), linked, glucose substituted + 24 UDP in the cytosol. Isoheptadecanoyl-lipoteichoic acid synthesis n=24 linked glucose substituted, encoded by 457388.5.peg.2817 or 457388.5.peg.3901.
- Myristoyllipoteichoic acid (n=24), linked, unsubstituted + 24 UDP-N-acetyl-alpha-D-glucosamine(2-) <=> 24 H+ + Myristoyllipoteichoic acid (n=24), linked, N-acetyl-D-glucosamine + 24 UDP in the cytosol. myristoyl-lipoteichoic acid synthesis (n=24), linked, N-acetylglucosamine substituted (EC 2.7.8.-), encoded by 457388.5.peg.1890 or (457388.5.peg.2541 and 457388.5.peg.3016) or 457388.5.peg.2655 or 457388.5.peg.3652.
- Palmitoyllipoteichoic acid (n=24), linked, unsubstituted + 24 UDP-N-acetyl-alpha-D-glucosamine(2-) <=> 24 H+ + Palmitoyllipoteichoic acid (n=24), linked, N-acetyl-D-glucosamine + 24 UDP in the cytosol. palmitoyl-lipoteichoic acid synthesis (n=24), linked, N-acetylglucosamine substituted (EC 2.7.8.-), encoded by 457388.5.peg.1890 or (457388.5.peg.2541 and 457388.5.peg.3016) or 457388.5.peg.2655 or 457388.5.peg.3652.
- Stearoyllipoteichoic acid (n=24), linked, unsubstituted + 24 UDP-N-acetyl-alpha-D-glucosamine(2-) <=> 24 H+ + Stearoyllipoteichoic acid (n=24), linked, N-acetyl-D-glucosamine + 24 UDP in the cytosol. stearoyl-lipoteichoic acid synthesis (n=24), linked, N-acetylglucosamine substituted (EC 2.7.8.-), encoded by 457388.5.peg.1890 or (457388.5.peg.2541 and 457388.5.peg.3016) or 457388.5.peg.2655 or 457388.5.peg.3652.
- Anteisopentadecanoyllipoteichoic acid (n=24), linked, unsubstituted + 24 UDP-N-acetyl-alpha-D-glucosamine(2-) <=> Anteisopentadecanoyllipoteichoic acid (n=24), linked, N-acetyl-D-glucosamine + 24 H+ + 24 UDP in the cytosol. anteisopentadecanoyl-lipoteichoic acid synthesis (n=24), linked, N-acetylglucosamine substituted (EC 2.7.8.-), encoded by 457388.5.peg.1890 or (457388.5.peg.2541 and 457388.5.peg.3016) or 457388.5.peg.2655 or 457388.5.peg.3652.
- Anteisoheptadecanoyllipoteichoic acid (n=24), linked, unsubstituted + 24 UDP-N-acetyl-alpha-D-glucosamine(2-) <=> Anteisoheptadecanoyllipoteichoic acid (n=24), linked, N-acetyl-D-glucosamine + 24 H+ + 24 UDP in the cytosol. anteisoheptadecanoyl-lipoteichoic acid synthesis (n=24), linked, N-acetylglucosamine substituted (EC 2.7.8.-), encoded by 457388.5.peg.1890 or (457388.5.peg.2541 and 457388.5.peg.3016) or 457388.5.peg.2655 or 457388.5.peg.3652.
- Isotetradecanoyllipoteichoic acid (n=24), linked, unsubstituted + 24 UDP-N-acetyl-alpha-D-glucosamine(2-) <=> 24 H+ + Isotetradecanoyllipoteichoic acid (n=24), linked, N-acetyl-D-glucosamine + 24 UDP in the cytosol. isotetradecanoyl-lipoteichoic acid synthesis (n=24), linked, N-acetylglucosamine substituted (EC 2.7.8.-), encoded by 457388.5.peg.1890 or (457388.5.peg.2541 and 457388.5.peg.3016) or 457388.5.peg.2655 or 457388.5.peg.3652.
- Isopentadecanoyllipoteichoic acid (n=24), linked, unsubstituted + 24 UDP-N-acetyl-alpha-D-glucosamine(2-) <=> 24 H+ + Isopentadecanoyllipoteichoic acid (n=24), linked, N-acetyl-D-glucosamine + 24 UDP in the cytosol. isopentadecanoyl-lipoteichoic acid synthesis (n=24), linked, N-acetylglucosamine substituted (EC 2.7.8.-), encoded by 457388.5.peg.1890 or (457388.5.peg.2541 and 457388.5.peg.3016) or 457388.5.peg.2655 or 457388.5.peg.3652.
- Isohexadecanoyllipoteichoic acid (n=24), linked, unsubstituted + 24 UDP-N-acetyl-alpha-D-glucosamine(2-) <=> 24 H+ + Isohexadecanoyllipoteichoic acid (n=24), linked, N-acetyl-D-glucosamine + 24 UDP in the cytosol. isohexadecanoyl-lipoteichoic acid synthesis (n=24), linked, N-acetylglucosamine substituted (EC 2.7.8.-), encoded by 457388.5.peg.1890 or (457388.5.peg.2541 and 457388.5.peg.3016) or 457388.5.peg.2655 or 457388.5.peg.3652.
- Isoheptadecanoyllipoteichoic acid (n=24), linked, unsubstituted + 24 UDP-N-acetyl-alpha-D-glucosamine(2-) <=> 24 H+ + Isoheptadecanoyllipoteichoic acid (n=24), linked, N-acetyl-D-glucosamine + 24 UDP in the cytosol. isoheptadecanoyl-lipoteichoic acid synthesis (n=24), linked, N-acetylglucosamine substituted (EC 2.7.8.-), encoded by 457388.5.peg.1890 or (457388.5.peg.2541 and 457388.5.peg.3016) or 457388.5.peg.2655 or 457388.5.peg.3652.
- H+ + NADPH + UDP-N-acetyl-3-O-(1-carboxyvinyl)-D-glucosamine => NADP+ + UDP-N-acetylmuramate in the cytosol. UDP-N-acetylenolpyruvoylglucosamine reductase (EC 1.1.1.158), encoded by 457388.5.peg.1197.
- Farnesyl diphosphate + 8 Isopentenyl diphosphate => 8 Diphosphate + Undecaprenyl diphosphate in the cytosol. Undecaprenyl diphosphate synthase (EC 2.5.1.31), no gene assigned.
- 2-Octaprenyl-6-methoxy-1,4-benzoquinone + S-Adenosyl-L-methionine => 2-Octaprenyl-3-methyl-6-methoxy-1,4-benzoquinone + S-Adenosyl-L-homocysteine + H+ in the cytosol. URFGTT (EC 2.1.1.-), encoded by 457388.5.2061_13.peg.

Genes: 457388.5.peg.1890, 457388.5.peg.2541, 457388.5.peg.3016, 457388.5.peg.2655, 457388.5.peg.3652, 457388.5.peg.2830, 457388.5.peg.3015, 457388.5.peg.3663, 457388.5.peg.853, 457388.5.1089_5_4.peg, 457388.5.peg.33, 457388.5.peg.3348, 457388.5.peg.1564, 457388.5.3120_3.peg, 457388.5.peg.2817, 457388.5.peg.3901, 457388.5.peg.1861, 457388.5.peg.1022, 457388.5.peg.1092, 457388.5.peg.3641, 457388.5.peg.1812, 457388.5.peg.3349, 457388.5.peg.3345, 457388.5.peg.3347, 457388.5.peg.3344, 457388.5.peg.1197, 457388.5.peg.2497, 457388.5.peg.183, 457388.5.peg.201, 457388.5.2061_13.peg